One subsystem of AGORA2 Salmonella enterica subsp enterica serovar Gallinarum pullorum str RKS5078, a genome-scale metabolic model of Salmonella enterica subsp enterica serovar Gallinarum pullorum str RKS5078, version 2.01: 5 reactions and 6 genes.

1. Carnityl-CoA dehydratse, EC 4.2.1.149
   L-Carnitinyl-CoA <=> crotonobetainyl-CoA + H2O  (cytosol)
   Genes: SPUL_RS00350

2. 2,3-dihydroxybenzoate adenylate synthase, EC 2.7.7.58
   2,3-Dihydroxybenzoate + ATP + H+ => (2,3-Dihydroxybenzoyl)adenylate + Diphosphate  (cytosol)
   Genes: SPUL_RS11475

3. NADPH protein-disulfide oxidoreductase
   NADP+ + Protein dithiol <=> H+ + NADPH + Protein disulfide  (cytosol)
   Genes: SPUL_RS20990

4. Tricarballylate oxidase
   Ubiquinone-8 + Tricarballylate => cis-Aconitate + Ubiquinol-8  (cytosol)
   Genes: SPUL_RS11005 and SPUL_RS11000

5. Peptide-methionine thioredoxin-disulfide S-oxidoreductase
   H2O + Peptide-L-methionine + Oxidized thioredoxin <=> Peptide-L-methionine (R)-S-oxide + Reduced thioredoxin  (cytosol)
   Genes: SPUL_RS05295

Subsystem: Others